Sulfur metabolism in Escherichia coli MP020980 2
Subsystem of AGORA2 Escherichia coli MP020980 2, a genome-scale metabolic model of Escherichia coli MP020980 2, version 2.01. It holds 13 reactions and 22 genes.

reaction | equation | compartment | EC | gene rule | PMID
ACOASL: S-Alkyl-L-cysteine S-oxide alkyl-sulfenate-lyase | S-Alkyl-L-cysteine S-oxide <-> 2-aminoacrylic acid + Alkyl sulfenate | cytosol | - | WP_001369830.1 or ECMP0209802_RS07405 | -
APSRmq: Adenosine phosphosulfate reductase (Menaquinol) | Menaquinol 8 + Phosphoadenosine phosphosulfate -> 2 H+ + Menaquinone 8 + adenosine 3,5-bismonophosphate(4-) + Sulfite | cytosol | 1.8.4.8 | 1116139.3.3502_12.peg | -
SULRi: sulfite reductase (NADPH2) | 5 H+ + 3 NADPH + Sulfite -> 3 H2O + Hydrogen sulfide + 3 NADP+ | cytosol | 1.8.1.2 | 1116139.3.3503_14.peg or 1116139.3.3504_15.peg | -
TSULST: Thiosulfate thiol sulfurtransferase | 2 Reduced glutathione + thiosulfate(2-) <-> Oxidized glutathione + Hydrogen sulfide + Sulfite | cytosol | - | WP_000144602.1 | -
THSFST: Thiosulfate Sulfurtransferase | hydrogen cyanide + thiosulfate(2-) <-> H+ + Sulfite + thiocyanate | cytosol | 2.8.1.1 | ECMP0209802_RS05335 | -
H2O2OR: thiol-containing-reductant:hydroperoxide oxidoreductase | 2 Aryl thiol + Hydroperoxide <-> H2O + alcohol + Oxidized thiol-containing reductant (R-S-S-R) | cytosol | - | WP_001402398.1 | -
MPTGPH: S-Methyl-3-phospho-1-thio-D-glycerate phosphohydrolase | H2O + S-Methyl-3-phospho-1-thio-D-glycerate <-> H+ + S-Methyl-1-thio-D-glycerate + phosphate | cytosol | - | ECMP0209802_RS05540 or WP_001031727.1 | -
SACALDACT: Sulfoacetaldehyde acetyltransferase | phosphate + Sulfoacetaldehyde -> Acetyl phosphate + H+ + Sulfite | cytosol | 2.3.3.15 | ECMP0209802_RS21305 or WP_001285909.1 | -
SADT2: Sulfate adenyltransferase | ATP + GTP + H2O + sulfate -> 5-adenylyl sulfate(2-) + GDP + phosphate + Diphosphate | cytosol | 2.7.7.4 | (ECMP0209802_RS08910 or WP_000372108.1) and ECMP0209802_RS08915 | -
TAUDO: Taurine dioxygenase | 2-Oxoglutarate + O2 + Taurine -> Aminoacetaldehyde + CO2 + H+ + Sulfite + Succinate | cytosol | 1.14.11.17 | ECMP0209802_RS21140 | -
TFMO2: FMN-dependent monooxygenase taurine | Reduced FMN + O2 + Taurine -> Aminoacetaldehyde + FMN + H2O + H+ + Sulfite | cytosol | - | WP_000055996.1 or ECMP0209802_RS18450 | -
PAAMOR: AMP,sulfite:thioredoxin-disulfide oxidoreductase(adenosine-5-phosphosulfate-forming) | H2O + Phosphoadenosine phosphosulfate + Reduced thioredoxin -> AMP + 2 H+ + phosphate + Sulfite + Oxidized thioredoxin | cytosol | 1.8.4.10 | unknown gene and ECMP0209802_RS08845 | -
TRDRr: Thioredoxin reductase (EC 1.8.1.9) | H+ + NADPH + Oxidized thioredoxin <-> NADP+ + Reduced thioredoxin | cytosol | 1.8.1.9 | WP_001177183.1 or WP_000537418.1 or ECMP0209802_RS18765 | -

Genes: WP_001369830.1, ECMP0209802_RS07405, 1116139.3.3502_12.peg, WP_001402398.1, ECMP0209802_RS05540, WP_001031727.1, ECMP0209802_RS08845, ECMP0209802_RS21305, WP_001285909.1, ECMP0209802_RS08910, WP_000372108.1, ECMP0209802_RS08915, 1116139.3.3503_14.peg, 1116139.3.3504_15.peg, ECMP0209802_RS21140, WP_000055996.1, ECMP0209802_RS18450, ECMP0209802_RS05335, WP_001177183.1, WP_000537418.1, ECMP0209802_RS18765, WP_000144602.1